chorismate biosynthesis from 3-dehydroquinate in Pseudomonas putida KT2440
Subsystem of RA9 (SystemsBioinformatics/pub-data), a genome-scale metabolic model of Pseudomonas putida KT2440. It holds 4 reactions and 7 genes.

1. 3-phosphoshikimate 1-carboxyvinyltransferase;5-enolpyruvoylshikimate-3-phosphate synthase, EC 2.5.1.19
   phosphoenolpyruvate + shikimate 3-phosphate <-> 5-enolpyruvoyl-shikimate 3-phosphate + phosphate  (system)
   Genes: PP_1770

2. chorismate synthase, EC 4.2.3.5
   5-enolpyruvoyl-shikimate 3-phosphate -> chorismate + phosphate  (system)
   Genes: PP_1830

3. dehydroquinate dehydratase;3-dehydroquinate dehydratase, EC 4.2.1.10
   3-dehydroquinate <-> 3-dehydroshikimate + H2O  (system)
   Genes: PP_0560 or PP_2407 or PP_3003

4. shikimate dehydrogenase;shikimate 5-dehydrogenase, EC 1.1.1.25
   3-dehydroshikimate + NADPH + H+ -> NADP+ + shikimate  (system)
   Genes: PP_0074 or PP_3002